One subsystem of cmtKEGGModel (sysbiomics/Cordyceps_militaris-GEM), a genome-scale metabolic model of an organism or community that the file does not name: 19 reactions and 26 genes.

1. Donor:hydrogen-peroxide oxidoreductase, EC 1.11.1.21, 1.11.1.7
   Coniferyl alcohol ⇌ Guaiacyl lignin  (system)
   Genes: (CCM_01912) or (CCM_08201) or (CCM_09023)

2. Donor:hydrogen-peroxide oxidoreductase, EC 1.11.1.21, 1.11.1.7
   Sinapyl alcohol ⇌ Syringyl lignin  (system)
   Genes: (CCM_01912) or (CCM_08201) or (CCM_09023)

3. beta-D-Glucosyl-2-coumarinate glucohydrolase, EC 3.2.1.21
   H2O + cis-beta-D-Glucosyl-2-hydroxycinnamate ⇌ D-Glucose + cis-2-Hydroxycinnamate  (system)
   Genes: (CCM_00556) or (CCM_00791) or (CCM_02750) or (CCM_04729) or (CCM_05167) or (CCM_05296) or (CCM_06730) or (CCM_07910)

4. Caffeate:CoA ligase (AMP-forming);, EC 6.2.1.12
   ATP + CoA + Caffeate ⇌ Diphosphate + AMP + Caffeoyl-CoA  (system)
   Genes: (CCM_00779) or (CCM_01284) or (CCM_01488) or (CCM_05216) or (CCM_05307) or (CCM_05423) or (CCM_06033) or (CCM_06092) or (CCM_06131) or (CCM_06701) or (CCM_08214)

5. trans-Cinnamate:CoA ligase (AMP-forming), EC 6.2.1.12
   ATP + CoA + trans-Cinnamate ⇌ Diphosphate + AMP + Cinnamoyl-CoA  (system)
   Genes: (CCM_00779) or (CCM_01284) or (CCM_01488) or (CCM_05216) or (CCM_05307) or (CCM_05423) or (CCM_06033) or (CCM_06092) or (CCM_06131) or (CCM_06701) or (CCM_08214)

6. coniferyl alcohol:NADP+ oxidoreductase, EC 1.1.1.194, 1.1.1.195
   NADP+ + Coniferyl alcohol ⇌ NADPH + H+ + Coniferyl aldehyde  (system)
   Genes: CCM_08946

7. Coniferyl aldehyde:NAD oxidoreductase, EC 1.2.1.68
   H2O + NAD+ + Coniferyl aldehyde → NADH + H+ + Ferulate  (system)
   Genes: (CCM_05126) or (CCM_08195) or (CCM_08475)

8. Ferulate:CoA ligase (AMP-forming), EC 6.2.1.12
   ATP + CoA + Ferulate ⇌ Diphosphate + AMP + Feruloyl-CoA  (system)
   Genes: (CCM_00779) or (CCM_01284) or (CCM_01488) or (CCM_05216) or (CCM_05307) or (CCM_05423) or (CCM_06033) or (CCM_06092) or (CCM_06131) or (CCM_06701) or (CCM_08214)

9. Coniferyl aldehyde:NADP oxidoreductase, EC 1.2.1.68
   H2O + NADP+ + Coniferyl aldehyde → NADPH + H+ + Ferulate  (system)
   Genes: (CCM_05126) or (CCM_08195) or (CCM_08475)

10. Sinapyl alcohol:NADP+ oxidoreductase, EC 1.1.1.195
   NADP+ + Sinapyl alcohol ⇌ NADPH + H+ + Sinapoyl aldehyde  (system)
   Genes: CCM_08946

11. sinapoyl aldehyde:NAD oxidoreductase, EC 1.2.1.68
   H2O + NAD+ + Sinapoyl aldehyde → NADH + H+ + Sinapate  (system)
   Genes: (CCM_05126) or (CCM_08195) or (CCM_08475)

12. Sinapate:CoA ligase (AMP-forming), EC 6.2.1.12
   ATP + CoA + Sinapate ⇌ Diphosphate + AMP + Sinapoyl-CoA  (system)
   Genes: (CCM_00779) or (CCM_01284) or (CCM_01488) or (CCM_05216) or (CCM_05307) or (CCM_05423) or (CCM_06033) or (CCM_06092) or (CCM_06131) or (CCM_06701) or (CCM_08214)

13. sinapoyl aldehyde:NADP oxidoreductase, EC 1.2.1.68
   H2O + NADP+ + Sinapoyl aldehyde → NADPH + H+ + Sinapate  (system)
   Genes: (CCM_05126) or (CCM_08195) or (CCM_08475)

14. cinnamyl-alcohol:NADP+ oxidoreductase, EC 1.1.1.195
   NADPH + H+ + 5-Hydroxyconiferaldehyde ⇌ NADP+ + 5-Hydroxyconiferyl alcohol  (system)
   Genes: CCM_08946

15. donor:hydrogen-peroxide oxidoreductase, EC 1.11.1.21, 1.11.1.7
   5-Hydroxyconiferyl alcohol → 5-Hydroxy-guaiacyl lignin  (system)
   Genes: (CCM_01912) or (CCM_08201) or (CCM_09023)

16. cinnamyl-alcohol:NADP+ oxidoreductase, EC 1.1.1.195
   NADPH + H+ + Caffeic aldehyde ⇌ NADP+ + Caffeyl alcohol  (system)
   Genes: CCM_08946

17. 4-coumarate:CoA ligase (AMP-forming), EC 6.2.1.12
   ATP + CoA + 5-Hydroxyferulic acid methyl ester ⇌ Diphosphate + AMP + 5-Hydroxyferuloyl-CoA  (system)
   Genes: (CCM_00779) or (CCM_01284) or (CCM_01488) or (CCM_05216) or (CCM_05307) or (CCM_05423) or (CCM_06033) or (CCM_06092) or (CCM_06131) or (CCM_06701) or (CCM_08214)

18. 4-coumaryl alcohol:NADP+ oxidoreductase, EC 1.1.1.195
   NADPH + H+ + 4-Hydroxycinnamyl aldehyde ⇌ NADP+ + 4-Coumaryl alcohol  (system)
   Genes: CCM_08946

19. Donor:hydrogen-peroxide oxidoreductase, EC 1.11.1.21, 1.11.1.7
   4-Coumaryl alcohol ⇌ p-Hydroxyphenyl lignin  (system)
   Genes: (CCM_01912) or (CCM_08201) or (CCM_09023)

Subsystem: Phenylpropanoid biosynthesis